Primary bile acid biosynthesis in Bacteroides sp. An19 & An51A & An269 & An279 & CAG:702 (metagenomic species pangenome msp_0349)
Subsystem of Gut microbiome atlas model msp_0349, a genome-scale metabolic model of Bacteroides sp. An19 & An51A & An269 & An279 & CAG:702 (metagenomic species pangenome msp_0349). It holds 4 reactions.
The model file names no subsystems; reactions are grouped by the subsystem or pathway that their identifiers have in BiGG, VMH, KEGG or MetaCyc, so a group may be only a fragment of its pathway.

reaction | equation | compartment | EC | gene rule | PMID
Taurocholate amidohydrolase | H2O + Taurocholate ⇌ Taurine + Cholate | cytosol | 3.5.1.24 | - | -
chenodeoxycholoyltaurine amidohydrolase | H2O + Taurochenodeoxycholate ⇌ Taurine + Chenodiol | cytosol | 3.5.1.24, 3.5.1.74 | - | -
Glycochenodeoxycholate amidohydrolase | H2O + Glycochenodeoxycholate ⇌ Glycine + Chenodiol | cytosol | 3.5.1.24 | - | -
Glycocholate amidohydrolase | H2O + Glycocholate ⇌ Glycine + Cholate | cytosol | 3.5.1.24 | - | -